One subsystem of Model Exported from COBRA Toolbox (sybirg/S12_gem), a genome-scale metabolic model of an organism or community that the file does not name: 3 reactions and 7 genes.

1. pyruvate:pyruvate acetaldehydetransferase (decarboxylating);alpha-acetolactate synthase;(S)-2-acetolactate synthase
   H+ + 2 pyruvate => (S)-2-acetolactate + CO2  (unknownCompartment1)
   Genes: RPPX_RS02000 or RPPX_RS13615 or RPPX_RS13620 or RPPX_RS14680 or RPPX_RS25295

2. (R)-2,3-dihydroxy-3-methylbutanoate isomeroreductase;(2R)-2,3-dihydroxy-3-methylbutanoate:NADP+ oxidoreductase (isomerizing)
   (S)-2-acetolactate + NADPH + H+ => (2R)-2,3-dihydroxy-3-methylbutanoate + NADP+  (unknownCompartment1)
   Genes: RPPX_RS13625

3. 2,3-dihydroxy-isovalerate dehydratase;(R)-2,3-dihydroxy-3-methylbutanoate dehydratase
   (2R)-2,3-dihydroxy-3-methylbutanoate => 3-methyl-2-oxobutanoate + H2O  (unknownCompartment1)
   Genes: RPPX_RS10865

Genes: RPPX_RS10865, RPPX_RS02000, RPPX_RS13615, RPPX_RS13620, RPPX_RS14680, RPPX_RS25295, RPPX_RS13625

Subsystem: pyruvate fermentation to isobutanol (engineered)